Two-component system - Enterobacter hormaechei subsp. steigerwaltii
KEGG pathway ecly02020
Organism: Enterobacter hormaechei subsp. steigerwaltii (Prokaryotes > Bacteria > Enterobacteria > Enterobacter)
Projected from a reference pathway through KEGG orthologs, so not all of it need apply to this organism.
Class: Environmental Information Processing > Signal transduction

## Interactions and regulation (reference wiring, genes placed by orthology)
* Key: -> activation, -| inhibition, => induced expression, =| repressed expression, --- binding, -+- dissociation, ..> indirect effect, -/- lost interaction, ... state change.
* Orthophosphate is linked to phoR (relation type not given)
* phoR -> LI62_05160 [phoB] (phosphorylation)
* Nitrate/Nitrite is linked to LI62_14285 [narX] and LI62_17445 [narQ] (relation type not given)
* LI62_14285 [narX] -> LI62_14290 [narL] (phosphorylation)
* LI62_14290 [narL] =| LI62_02480 [frdA]; LI62_02475 [frdB]; LI62_02470 [frdC]; LI62_02465 [frdD]
* LI62_14290 [narL] => narZ; narH; narI; LI62_13315 [fdnG]/LI62_13320 [fdnG]; LI62_13310 [fdnH]; LI62_13305 [fdnI]
* LI62_17445 [narQ] -> LI62_14290 [narL] (phosphorylation)
* Magnesium cation is linked to LI62_09235 [phoQ] (relation type not given)
* LI62_09235 [phoQ] -> LI62_09240 [phoP] (phosphorylation)
* Polymyxin B is linked to LI62_09235 [phoQ] (relation type not given)
* Potassium cation is linked to envZ (relation type not given)
* envZ -> ompR (phosphorylation)
* ompR => LI62_16640 [ompC]; LI62_08360 [ompF]
* D-Glucose 6-phosphate is linked to LI62_00460 [uhpC] (relation type not given)
* LI62_00460 [uhpC] -> LI62_00455 [uhpB]
* LI62_10530 [rstB] -> LI62_10550 [rstA] (phosphorylation)
* cpxA -> LI62_24380 [cpxR] (phosphorylation)
* LI62_24380 [cpxR] => LI62_04555 [degP]; LI62_21600 [mzrA]
* LI62_21600 [mzrA] -> envZ
* D-Glucose is linked to the complex of LI62_16655 [rcsC] + rcsF (relation type not given)
* the complex of LI62_16655 [rcsC] + rcsF -> LI62_16645 [rcsD] (phosphorylation)
* LI62_16645 [rcsD] -> rcsA (phosphorylation)
* LI62_15340 [sdiA] -> sirA
* LI62_19020 [csrA] => LI62_19420 [barA]
* LI62_19420 [barA] -> sirA (phosphorylation)
* Fe3+ is linked to LI62_21955 [basS] (relation type not given)
* LI62_21955 [basS] -> LI62_21950 [basR] (phosphorylation)
* LI62_21950 [basR] => LI62_23420 [arnB]
* Copper is linked to LI62_012875 [cusS]/LI62_23460 [cusS]/LI62_23545 [cusS] (relation type not given)
* LI62_16045 [baeS] -> LI62_16050 [baeR] (phosphorylation)
* LI62_16050 [baeR] => LI62_16040 [mdtD]; LI62_17450 [acrD]
* LI62_16050 [baeR] =| LI62_16025 [mdtA]; LI62_16030 [mdtB]; LI62_16035 [mdtC]
* L-Noradrenaline/L-Adrenaline -> LI62_21160 [qseC]
* LI62_21160 [qseC] -> LI62_21155 [qseB] (phosphorylation)
* LI62_21155 [qseB] => LI62_15375 [fliC]/LI62_18625 [fliC]; fliA; LI62_15160 [motA]/LI62_18515 [motA]; LI62_15170 [flhD]/LI62_18525 [flhD]; LI62_15165 [flhC]/LI62_18520 [flhC]
* Potassium cation -> LI62_07070 [kdpD]
* LI62_07070 [kdpD] -> LI62_07065 [kdpE] (phosphorylation)
* LI62_07065 [kdpE] => LI62_07085 [kdpA]; LI62_07080 [kdpB]; LI62_07075 [kdpC]; LI62_07090 [kdpF]
* Ubiquinone/Menaquinone/2-Demethylmenaquinone -| LI62_22090 [arcB]
* LI62_22090 [arcB] -> LI62_03785 [arcA] (phosphorylation)
* LI62_16720 [tctE] -> LI62_16725 [tctD] (phosphorylation)
* LI62_16725 [tctD] => LI62_16740 [tctA]; LI62_16735 [tctB]; LI62_16730 [tctC]
* LI62_04575 [glnD] -> LI62_18120 [glnB]
* LI62_18120 [glnB] -> glnL
* glnL -> glnG (phosphorylation)
* glnG => glnA
* Nitrogen is linked to glnL (relation type not given)
* L-Noradrenaline/L-Adrenaline is linked to LI62_21160 [qseC] (relation type not given)
* LI62_21160 [qseC] -> LI62_18135 [glrK] (indirect effect)
* LI62_18135 [glrK] -> the complex of LI62_18125 [glrR] + LI62_22055 [rpoN] (phosphorylation)
* the complex of LI62_15150 [cheA]/LI62_18505 [cheA] + LI62_21445 [aer] group (LI62_21445 [aer], LI62_15110 [tar], LI62_21440 [tar], LI62_13155 [trg], LI62_15105 [tap]) -> LI62_15095 [cheB]/LI62_18715 [cheB]; LI62_16790 [cheV] (phosphorylation)
* LI62_15095 [cheB]/LI62_18715 [cheB] -| LI62_21445 [aer] group (demethylation)
* LI62_15100 [cheR]/LI62_18710 [cheR] -> LI62_21445 [aer] group (methylation)
* Citrate is linked to LI62_20330 [dpiB] (relation type not given)
* LI62_20330 [dpiB] -> dpiA (phosphorylation)
* dpiA => LI62_20315 [citC]; LI62_20310 [citD]; LI62_20305 [citE]; LI62_20300 [citF]; LI62_20295 [citX]; LI62_20290 [citG]
* Fumarate is linked to LI62_15540 [dcuS] (relation type not given)
* LI62_15540 [dcuS] -> LI62_15545 [dcuR] (phosphorylation)
* LI62_15545 [dcuR] => LI62_15215 [dcuB]
* Pyruvate -> LI62_16305 [btsS]
* LI62_16305 [btsS] -> LI62_16300 [btsR] (phosphorylation)
* LI62_16300 [btsR] => LI62_03475 [btsT]
* Pyruvate -> LI62_17160 [pyrS]
* LI62_17160 [pyrS] -> LI62_17165 [pyrR] (phosphorylation)
* LI62_17165 [pyrR] => LI62_01575 [oxlT]
* LI62_08940 [flgM]/LI62_18600 [flgM] -| fliA

## Genes
* LI62_13270: NAD-dependent malic enzyme [K00027; EC 1.1.1.38]
* LI62_02480: fumarate reductase [K00244; EC 1.3.5.1]
* LI62_02475: fumarate reductase [K00245; EC 1.3.5.1]
* LI62_02470: succinate dehydrogenase subunit C [K00246]
* LI62_02465: succinate dehydrogenase subunit D [K00247]
* narZ (LI62_13350): nitrate reductase [K00370; EC 1.7.5.1, 1.7.99.-]
* narZ (LI62_14275): nitrate reductase [K00370; EC 1.7.5.1, 1.7.99.-]
* narH (LI62_13355): nitrate reductase [K00371; EC 1.7.5.1, 1.7.99.-]
* narH (LI62_14270): nitrate reductase [K00371; EC 1.7.5.1, 1.7.99.-]
* narI (LI62_13365): nitrate reductase [K00374; EC 1.7.5.1, 1.7.99.-]
* narI (LI62_14260): nitrate reductase [K00374; EC 1.7.5.1, 1.7.99.-]
* LI62_07200: hypothetical protein [K00424; EC 7.1.1.7]
* LI62_07190: cytochrome d terminal oxidase subunit 1 [K00425; EC 7.1.1.7]
* LI62_13580: cytochrome D ubiquinol oxidase subunit I [K00425; EC 7.1.1.7]
* LI62_19795: cytochrome D ubiquinol oxidase subunit I [K00425; EC 7.1.1.7]
* LI62_07195: cytochrome d ubiquinol oxidase subunit 2 [K00426; EC 7.1.1.7]
* LI62_13585: ubiquinol oxidase subunit II [K00426; EC 7.1.1.7]
* LI62_19800: ubiquinol oxidase subunit II [K00426; EC 7.1.1.7]
* LI62_15100: chemotaxis protein CheR [K00575; EC 2.1.1.80]
* LI62_18710: chemotaxis protein CheR [K00575; EC 2.1.1.80]
* LI62_19745: acetyl-CoA acetyltransferase [K00626; EC 2.3.1.9]
* LI62_04575: protein-PII uridylyltransferase [K00990; EC 2.7.7.59]
* LI62_07360: acyl-CoA thioesterase [K01051; EC 3.1.1.11]
* LI62_11535: glutaminase [K01425; EC 3.5.1.2]
* LI62_07090: potassium-transporting ATPase KdpF subunit [K01545]
* LI62_07085: potassium-transporting ATPase potassium-binding subunit [K01546]
* LI62_07080: potassium-transporting ATPase subunit B [K01547; EC 7.2.2.6]
* LI62_07075: potassium-transporting ATPase KdpC subunit [K01548]
* LI62_20300: citrate lyase subunit alpha [K01643; EC 2.8.3.10]
* LI62_20305: citrate lyase subunit beta [K01644; EC 4.1.3.34]
* LI62_20310: citrate lyase subunit gamma (acyl carrier protein) [K01646]
* LI62_01250: UDP-N-acetylglucosamine 2-epimerase [K01791; EC 5.1.3.14]
* LI62_20315: citrate (pro-3S)-lyase [K01910; EC 6.2.1.22]
* glnA (LI62_24635): glutamine synthetase [K01915; EC 6.3.1.2]
* LI62_01005: polysaccharide export protein Wza [K01991]
* LI62_15985: polysaccharide export protein Wza [K01991]
* LI62_16270: polysaccharide export protein Wza [K01991]
* LI62_24880: phosphate ABC transporter substrate-binding protein [K02040]
* LI62_00080: type II/IV secretion system family protein [K02283; EC 7.4.2.8]
* dnaA (LI62_00285): chromosomal replication initiator protein [K02313]
* LI62_08940: negative regulator of flagellin synthesis FlgM [K02398]
* LI62_18600: negative regulator of flagellin synthesis FlgM [K02398]
* LI62_15165: flagellar transcriptional activator FlhC [K02402]
* LI62_18520: flagellar transcriptional activator FlhC [K02402]
* LI62_15170: flagellar transcriptional activator FlhD [K02403]
* LI62_18525: flagellar transcriptional activator FlhD [K02403]
* fliA (LI62_15370): flagellar biosynthesis sigma factor [K02405]
* fliA (LI62_18530): flagellar biosynthesis sigma factor [K02405]
* LI62_15375: flagellin [K02406]
* LI62_18625: flagellin [K02406]
* wecC (LI62_01255): UDP-N-acetyl-D-mannosamine dehydrogenase [K02472; EC 1.1.1.336]
* LI62_15160: flagellar motor protein MotA [K02556]
* LI62_18515: flagellar motor protein MotA [K02556]
* LI62_22055: RNA polymerase sigma-54 factor [K03092]
* LI62_15150: chemotaxis protein CheA [K03407; EC 2.7.13.3]
* LI62_18505: chemotaxis protein CheA [K03407; EC 2.7.13.3]
* LI62_15095: chemotaxis protein [K03412; EC 3.1.1.61, 3.5.1.44]
* LI62_18715: chemotaxis protein [K03412; EC 3.1.1.61, 3.5.1.44]
* LI62_16790: two-component system, chemotaxis family, chemotaxis protein CheV [K03415]
* LI62_19020: carbon storage regulator [K03563]
* LI62_21445: aerotaxis receptor [K03776]
* LI62_18120: nitrogen regulatory protein P-II 1 [K04751]
* LI62_04555: serine endoprotease [K04771; EC 3.4.21.107]
* LI62_15110: chemotaxis protein [K05875]
* LI62_21440: chemotaxis protein [K05875]
* LI62_13155: methyl-accepting chemotaxis protein [K05876]
* LI62_15105: methyl-accepting chemotaxis protein IV, peptide sensor receptor [K05877]
* LI62_20295: apo-citrate lyase phosphoribosyl-dephospho-CoA transferase [K05964; EC 2.7.7.61]
* LI62_20290: 2-(5'-triphosphoribosyl)-3'-dephospho CoA synthase [K05966; EC 2.4.2.52]
* rcsF (LI62_04720): RcsF protein [K06080]
* LI62_00700: hydroxyisourate hydrolase [K07127; EC 3.5.2.17]
* LI62_22320: methionine sulfoxide reductase catalytic subunit [K07147; EC 1.8.-.-]
* LI62_00730: pilus assembly protein PapD [K07346]
* LI62_04485: oxidoreductase [K07346]
* LI62_05845: fimbrial chaperone protein FimC [K07346]
* LI62_15125: sigma-fimbriae chaperone protein [K07346]
* lfpB (LI62_24865): fimbrial chaperone protein [K07346]
* LI62_00605: usher protein FimD [K07347]
* LI62_00725: pilus assembly protein PapC [K07347]
* LI62_04410: fimbrial assembly protein [K07347]
* LI62_04490: fimbrial protein [K07347]
* LI62_05850: fimbrial protein [K07347]
* LI62_07530: fimbrial assembly protein [K07347]
* LI62_10075: fimbrial assembly protein [K07347]
* LI62_15120: fimbrial assembly protein [K07347]
* LI62_21470: outer membrane usher protein [K07347]
* LI62_24015: export and assembly usher protein of type 1 fimbriae [K07347]
* LI62_24870: fimbrial protein [K07347]
* phoR (LI62_05165): phosphate regulon sensor protein [K07636; EC 2.7.13.3]
* LI62_09235: sensor protein PhoQ [K07637; EC 2.7.13.3]
* envZ (LI62_22975): osmolarity sensor protein [K07638; EC 2.7.13.3]
* LI62_10530: sensor protein RstB [K07639; EC 2.7.13.3]
* cpxA (LI62_24385): two-component sensor protein [K07640; EC 2.7.13.3]
* LI62_16045: histidine kinase [K07642; EC 2.7.13.3]
* LI62_21955: sensor protein BasS/PmrB [K07643; EC 2.7.13.3]
* LI62_012875: histidine kinase [K07644; EC 2.7.13.3]
* LI62_23460: histidine kinase [K07644; EC 2.7.13.3]
* LI62_23545: histidine kinase [K07644; EC 2.7.13.3]
* LI62_21160: sensor protein QseC [K07645; EC 2.7.13.3]
* LI62_07070: sensor protein KdpD [K07646; EC 2.7.13.3]
* LI62_22090: aerobic respiration control sensor protein ArcB [K07648; EC 2.7.13.3]
* LI62_16720: histidine kinase [K07649; EC 2.7.13.3]
* LI62_05160: two-component system, OmpR family, phosphate regulon response regulator PhoB [K07657]
* ompR (LI62_22980): two-component system, OmpR family, phosphate regulon response regulator OmpR [K07659]
* LI62_09240: two-component system, OmpR family, response regulator PhoP [K07660]
* LI62_10550: two-component system, OmpR family, response regulator RstA [K07661]
* LI62_24380: two-component system, OmpR family, response regulator CpxR [K07662]
* LI62_16050: two-component system, OmpR family, response regulator BaeR [K07664]
* LI62_21155: two-component system, OmpR family, response regulator QseB [K07666]
* LI62_07065: two-component system, OmpR family, KDP operon response regulator KdpE [K07667]
* LI62_14285: nitrate/nitrite sensor protein NarX [K07673; EC 2.7.13.3]
* LI62_17445: nitrate/nitrite sensor protein NarQ [K07674; EC 2.7.13.3]
* LI62_00455: histidine kinase [K07675; EC 2.7.13.3]
* LI62_16645: phosphotransfer intermediate protein in two-component regulatory system with RcsBC [K07676; EC 2.7.13.3]
* LI62_16655: histidine kinase [K07677; EC 2.7.13.3]
* LI62_19420: histidine kinase [K07678; EC 2.7.13.3]
* LI62_14290: two-component system, NarL family, nitrate/nitrite response regulator NarL [K07684]
* LI62_05865: two-component system, NarL family, response regulator, fimbrial Z protein, FimZ [K07688]
* sirA (LI62_15330): two-component system, NarL family, invasion response regulator UvrY [K07689]
* LI62_20330: histidine kinase [K07700; EC 2.7.13.3]
* LI62_15540: histidine kinase [K07701; EC 2.7.13.3]
* dpiA (LI62_20335): two-component system, CitB family, response regulator CitB [K07702]
* LI62_15545: two-component system, CitB family, response regulator DcuR [K07703]
* glnL (LI62_24640): nitrogen regulation protein NR(II) [K07708; EC 2.7.13.3]
* LI62_18135: histidine kinase [K07711; EC 2.7.13.3]
* glnG (LI62_24645): two-component system, NtrC family, nitrogen regulation response regulator GlnG [K07712]
* LI62_18125: two-component system, NtrC family, response regulator GlrR [K07715]
* LI62_21950: two-component system, OmpR family, response regulator BasR [K07771]
* LI62_03785: two-component system, OmpR family, aerobic respiration control protein ArcA [K07773]
* LI62_16725: two-component system, OmpR family, response regulator TctD [K07774]
* rcsA (LI62_15475): LuxR family transcriptional regulator, capsular biosynthesis positive transcription factor [K07781]
* LI62_15340: LuxR family transcriptional regulator, quorum-sensing system regulator SdiA [K07782]
* LI62_00460: regulatory protein UhpC [K07783]
* uhpT (LI62_00465): sugar phosphate antiporter [K07784]
* LI62_06785: cation transporter [K07787]
* LI62_23515: cation transporter [K07787]
* LI62_16030: multidrug transporter [K07788]
* LI62_16035: multidrug transporter [K07789]
* LI62_15215: C4-dicarboxylate transporter [K07792]
* LI62_16740: tripartite tricarboxylate transporter TctA [K07793]
* LI62_16735: membrane protein [K07794]
* LI62_16730: tricarboxylic transport membrane protein [K07795]
* LI62_06775: heavy metal RND transporter [K07796]
* LI62_23530: membrane protein [K07796]
* LI62_06780: cobalt transporter [K07798]
* LI62_23520: copper resistance protein [K07798]
* LI62_16025: multidrug transporter [K07799]
* LI62_23420: UDP-4-amino-4-deoxy-L-arabinose-oxoglutarate aminotransferase [K07806; EC 2.6.1.87]
* LI62_23525: Cu(I)/Ag(I) efflux system periplasmic protein CusF [K07810]
* LI62_01575: membrane protein [K08177]
* LI62_13315: formate dehydrogenase [K08348; EC 1.17.5.3]
* LI62_13320: sulfate ABC transporter substrate-binding protein [K08348; EC 1.17.5.3]
* LI62_13310: formate dehydrogenase [K08349]
* LI62_13305: formate dehydrogenase [K08350]
* LI62_13200: D-alanyl-D-alanine dipeptidase [K08641; EC 3.4.13.22]
* LI62_16640: membrane protein [K09475]
* LI62_08360: porin [K09476]
* LI62_06910: amino acid transporter [K10001]
* LI62_06900: amino acid ABC transporter permease [K10002]
* LI62_06905: amino acid ABC transporter permease [K10003]
* artP (LI62_06895): arginine transporter ATP-binding subunit [K10004; EC 7.4.2.1]
* LI62_22810: CRP/FNR family transcriptional regulator, cyclic AMP receptor protein [K10914]
* LI62_23710: C4-dicarboxylate transporter [K11103]
* LI62_20055: ABC transporter substrate-binding protein [K11688]
* LI62_23280: C4-dicarboxylate ABC transporter [K11688]
* LI62_23275: C4-dicarboxylate ABC transporter [K11689]
* LI62_23270: membrane protein [K11690]
* LI62_21255: membrane protein [K12340]
* LI62_13965: DSF synthase [K13816]
* LI62_01015: protein-tyrosine kinase [K16692; EC 2.7.10.3]
* LI62_15975: tyrosine protein kinase [K16692; EC 2.7.10.3]
* LI62_16260: protein-tyrosine kinase [K16692; EC 2.7.10.3]
* LI62_22325: methionine sulfoxide reductase heme-binding subunit [K17247]
* LI62_17450: multidrug transporter [K18324]
* LI62_16040: transporter [K18326]
* LI62_06535: outer membrane receptor protein [K19611]
* LI62_07650: outer membrane receptor protein [K19611]
* LI62_14135: outer membrane receptor protein [K19611]
* LI62_00740: two-component system, NarL family, response regulator FusR [K20264]
* LI62_03475: carbon starvation protein A [K23676]
* LI62_01010: protein tyrosine phosphatase [K25307; EC 3.1.3.48]
* LI62_15980: protein tyrosine phosphatase [K25307; EC 3.1.3.48]
* LI62_16265: protein tyrosine phosphatase [K25307; EC 3.1.3.48]
* LI62_21600: modulator protein MzrA [K25864]
* LI62_15115: fimbrial protein [K27078]
* LI62_15130: fimbrial protein [K27078]
* LI62_15135: polyketide synthase [K27078]
* LI62_16305: histidine kinase [K27882; EC 2.7.13.3]
* LI62_16300: two-component system, LytTR family, low-concentration pyruvate response regulator [K27883]
* LI62_17160: membrane protein [K27884; EC 2.7.13.3]
* LI62_17165: two-component system, LytTR family, high-concentration pyruvate response regulator [K27885]
